One subsystem of AGORA2 Staphylococcus saprophyticus subsp saprophyticus ATCC 15305, a genome-scale metabolic model of Staphylococcus saprophyticus subsp saprophyticus ATCC 15305, version 2.01: 10 reactions and 11 genes.

reaction | equation | compartment | EC | gene rule | PMID
D-Fructose 1-Phosphate D-Glyceraldehyde-3-Phosphate-Lyase | D-Fructose 1-phosphate <-> Dihydroxyacetone phosphate + D-Glyceraldehyde | cytosol | 4.1.2.13 | g.966.peg.2358 | -
Triokinase | ATP + D-Glyceraldehyde -> ADP + Glyceraldehyde 3-phosphate + H+ | cytosol | 2.7.1.28 | g.966.peg.852 or g.966.peg.1913 | -
Fucokinase | ATP + L-fucose -> ADP + L-Fucose 1-phosphate + H+ | cytosol | 2.7.1.52 | g.966.peg.1877 | -
mannitol-1-phosphate 5-dehydrogenase | D-Mannitol 1-phosphate + NAD+ <-> D-Fructose 6-phosphate + H+ + NADH | cytosol | 1.1.1.17 | g.966.peg.2302 or g.966.peg.2302 | -
Mannose-6-Phosphate Isomerase | D-Mannose 6-phosphate <-> D-Fructose 6-phosphate | cytosol | 5.3.1.8 | g.966.peg.2077 | -
UTP:D-Fructose-6-Phosphate 1-Phosphotransferase | D-Fructose 6-phosphate + UTP -> D-Fructose 1,6-bisphosphate + H+ + UDP | cytosol | - | g.966.peg.1341 | -
Phosphomannomutase | D-Mannose 1-phosphate <-> D-Mannose 6-phosphate | cytosol | 5.4.2.8 | g.966.peg.58 | -
D-Sorbitol Dehydrogenase (D-Fructose Producing) | NAD+ + D-glucitol -> D-Fructose + H+ + NADH | cytosol | 1.1.1.14, 1.1.1.15 | g.966.peg.1811 or g.966.peg.1569 | -
Hexokinase (D-Fructose:ATP) | ATP + D-Fructose -> ADP + D-Fructose 6-phosphate + H+ | cytosol | 2.7.1.1, 2.7.1.4 | - | -
xylose isomerase | D-glucose <-> D-Fructose | cytosol | 5.3.1.5 | g.966.peg.243 | -

Genes: g.966.peg.2358, g.966.peg.1877, g.966.peg.2302, g.966.peg.2077, g.966.peg.58, g.966.peg.1811, g.966.peg.1569, g.966.peg.852, g.966.peg.1913, g.966.peg.243, g.966.peg.1341

Subsystem: Fructose and mannose metabolism